A KEGG organism pathway
Organism: Lacibacter sediminis (Prokaryotes > Bacteria > Bacteroidota > Lacibacter) (part 4 of 7)
The steps and any description are KEGG's general ones. This genome's genes are matched to them by orthology.

Reaction sequence 55 (genes listed for only part of it)
(8) 7-Cyano-7-carbaguanine <=> 7-Aminomethyl-7-carbaguanine. Reaction R07605. No gene is listed for this step.

Reaction sequence 56 (genes listed for only part of it)
(1) Phosphoenolpyruvate + D-Erythrose 4-phosphate <=> 2-Dehydro-3-deoxy-D-arabino-heptonate 7-phosphate. Reaction R01826. No gene is listed for this step.
(2) 2-Dehydro-3-deoxy-D-arabino-heptonate 7-phosphate <=> 3-Dehydroquinate. 2-Dehydro-3-deoxy-D-arabino-heptonate 7-phosphate <=> 3-Dehydroquinate + Orthophosphate (R03083, EC 4.2.3.4). Catalysed by 3-dehydroquinate synthase: aroB (H4075_16410).
(3) 3-Dehydroquinate <=> 3-Dehydroshikimate. 3-Dehydroquinate <=> 3-Dehydroshikimate + H2O (R03084, EC 4.2.1.10). Catalysed by 3-dehydroquinate dehydratase II: aroQ (H4075_04635).
(4) 3-Dehydroshikimate <=> Shikimate. Reaction R02413. No gene is listed for this step.
(5) Shikimate <=> Shikimate 3-phosphate. ATP + Shikimate <=> ADP + Shikimate 3-phosphate (R02412, EC 2.7.1.71). Catalysed by shikimate kinase: H4075_15900.
(6) Shikimate 3-phosphate <=> 5-O-(1-Carboxyvinyl)-3-phosphoshikimate. Phosphoenolpyruvate + Shikimate 3-phosphate <=> Orthophosphate + 5-O-(1-Carboxyvinyl)-3-phosphoshikimate (R03460, EC 2.5.1.19). Catalysed by 3-phosphoshikimate 1-carboxyvinyltransferase: aroA (H4075_16405).
(7) 5-O-(1-Carboxyvinyl)-3-phosphoshikimate <=> Chorismate. 5-O-(1-Carboxyvinyl)-3-phosphoshikimate <=> Chorismate + Orthophosphate (R01714, EC 4.2.3.5). Catalysed by chorismate synthase: H4075_16400.

Reaction sequence 57 (genes listed for only part of it)
(1) Glycine <=> L-Serine. 5,10-Methylenetetrahydrofolate + Glycine + H2O <=> Tetrahydrofolate + L-Serine (R00945, EC 2.1.2.1). Catalysed by glycine hydroxymethyltransferase: H4075_05425.
(2) L-Serine <=> Hydroxypyruvate. Reaction R00588. No gene is listed for this step.
(3) Hydroxypyruvate <=> D-Glycerate. Reaction R01388. No gene is listed for this step.
(4) D-Glycerate <=> 2-Phospho-D-glycerate. D-Glycerate + ATP <=> 2-Phospho-D-glycerate + ADP (R08572, EC 2.7.1.165). Catalysed by glycerate 2-kinase: H4075_06100.
(5) 2-Phospho-D-glycerate <=> Phosphoenolpyruvate. Reaction R00658 (eno), as in step 2 of reaction sequence 8.
(6) Phosphoenolpyruvate <=> Oxaloacetate. Orthophosphate + Oxaloacetate <=> H2O + Phosphoenolpyruvate + CO2 (R00345, EC 4.1.1.31). Catalysed by phosphoenolpyruvate carboxylase: H4075_15105.
(7) Oxaloacetate <=> (S)-Malate. Reaction R00342 (mdh), as in step 10 of reaction sequence 2.
(8) (S)-Malate <=> L-Malyl-CoA. Reaction R01256. No gene is listed for this step.
(9) L-Malyl-CoA <=> Glyoxylate. Reaction R00473. No gene is listed for this step.
(10) Glyoxylate <=> Glycine. Reaction R00588. No gene is listed for this step.

Reaction sequence 58 (genes listed for only part of it)
(1) UDP <=> dUDP. Reaction R02018 (H4075_13320, H4075_18540, H4075_13315), as in step 7 of reaction sequence 12.
(2) dUDP <=> dUTP. Reaction R02331 (H4075_09375), as in step 8 of reaction sequence 12.
(3) dUTP <=> dUMP. dUTP + H2O <=> dUMP + Diphosphate (R02100, EC 3.6.1.23). Catalysed by dUTP diphosphatase: dut (H4075_02865).
(4) dUMP <=> dTMP. dUMP + 5,10-Methylenetetrahydrofolate <=> Dihydrofolate + dTMP (R02101, EC 2.1.1.45). Catalysed by thymidylate synthase: H4075_07445.
(5) dTMP <=> dTDP. Reaction R02094. No gene is listed for this step.
(6) dTDP <=> dTTP. ATP + dTDP <=> ADP + dTTP (R02093, EC 2.7.4.6). Catalysed by nucleoside-diphosphate kinase: H4075_09375.

Reaction sequence 59 (genes listed for only part of it)
(1) L-Tryptophan <=> L-Formylkynurenine. L-Tryptophan + Oxygen <=> L-Formylkynurenine (R00678, EC 1.13.11.11). Catalysed by tryptophan 2,3-dioxygenase: H4075_12015.
(2) L-Formylkynurenine <=> L-Kynurenine. Reaction R01959. No gene is listed for this step.
(3) L-Kynurenine <=> 3-Hydroxy-L-kynurenine. Reaction R01960. No gene is listed for this step.
(4) 3-Hydroxy-L-kynurenine <=> 3-Hydroxyanthranilate. 3-Hydroxy-L-kynurenine + H2O <=> 3-Hydroxyanthranilate + L-Alanine (R02668, EC 3.7.1.3). Catalysed by kynureninase: kynU (H4075_08175).
(5) 3-Hydroxyanthranilate <=> 2-Amino-3-carboxymuconate semialdehyde. Reaction R02665. No gene is listed for this step.
(6) 2-Amino-3-carboxymuconate semialdehyde <=> Quinolinate. Quinolinate + H2O <=> 2-Amino-3-carboxymuconate semialdehyde (R04293). Non-enzymatic.
(7) Quinolinate <=> Nicotinate D-ribonucleotide. Reaction R03348 (nadC), as in step 3 of reaction sequence 19.
(8) Nicotinate D-ribonucleotide <=> Deamino-NAD+. Reaction R03005 (H4075_00210), as in step 4 of reaction sequence 19.
(9) Deamino-NAD+ <=> NAD+. Reaction R00257 (H4075_17920), as in step 5 of reaction sequence 19.

Reaction sequence 60 (genes listed for only part of it)
(1) D-Glucuronate <=> D-Fructuronate (R01482, EC 5.3.1.12). Catalysed by glucuronate isomerase: uxaC.
(2) D-Fructuronate <=> D-Mannonate. Reaction R02454. No gene is listed for this step.
(3) D-Mannonate <=> 2-Dehydro-3-deoxy-D-gluconate. D-Mannonate <=> 2-Dehydro-3-deoxy-D-gluconate + H2O (R05606, EC 4.2.1.8). Catalysed by mannonate dehydratase: uxuA (H4075_15320), uxuA (H4075_19375).
(4) 2-Dehydro-3-deoxy-D-gluconate <=> 2-Dehydro-3-deoxy-6-phospho-D-gluconate. Reaction R01541 (H4075_19710, H4075_19715), as in step 4 of reaction sequence 22.
(5) 2-Dehydro-3-deoxy-6-phospho-D-gluconate <=> Pyruvate + D-Glyceraldehyde 3-phosphate. Reaction R05605 (H4075_19725), as in step 5 of reaction sequence 22.

Reaction sequence 61 (genes listed for only part of it)
(1) Sedoheptulose 7-phosphate <=> D-glycero-beta-D-manno-Heptose 7-phosphate (R05645, EC 5.3.1.28). Catalysed by D-sedoheptulose 7-phosphate isomerase: H4075_11580.
(2) D-glycero-beta-D-manno-Heptose 7-phosphate <=> D-glycero-beta-D-manno-Heptose 1,7-bisphosphate. ATP + D-glycero-beta-D-manno-Heptose 7-phosphate <=> ADP + D-glycero-beta-D-manno-Heptose 1,7-bisphosphate (R05646, EC 2.7.1.167). Catalysed by D-glycero-beta-D-manno-heptose-7-phosphate kinase: H4075_06495.
(3) D-glycero-beta-D-manno-Heptose 1,7-bisphosphate <=> D-glycero-beta-D-manno-Heptose 1-phosphate. D-glycero-beta-D-manno-Heptose 1,7-bisphosphate + H2O <=> D-glycero-beta-D-manno-Heptose 1-phosphate + Orthophosphate (R05647, EC 3.1.3.82). Catalysed by D-glycero-D-manno-heptose 1,7-bisphosphate phosphatase: H4075_11575.
(4) D-glycero-beta-D-manno-Heptose 1-phosphate <=> ADP-D-glycero-beta-D-manno-heptose. ATP + D-glycero-beta-D-manno-Heptose 1-phosphate <=> Diphosphate + ADP-D-glycero-beta-D-manno-heptose (R05644, EC 2.7.7.70). Catalysed by D-glycero-beta-D-manno-heptose 1-phosphate adenylyltransferase: rfaE2 (H4075_12115).
(5) ADP-D-glycero-beta-D-manno-heptose <=> ADP-L-glycero-beta-D-manno-heptose. Reaction R05176. No gene is listed for this step.

Reaction sequence 62 (genes listed for only part of it)
(1) L-Valine <=> 3-Methyl-2-oxobutanoic acid. Reaction R01214 (H4075_04050, H4075_14370, ilvE), as in step 5 of reaction sequence 4.
(2) 3-Methyl-2-oxobutanoic acid <=> 2-Dehydropantoate. 5,10-Methylenetetrahydrofolate + 3-Methyl-2-oxobutanoic acid + H2O <=> Tetrahydrofolate + 2-Dehydropantoate (R01226, EC 2.1.2.11). Catalysed by 3-methyl-2-oxobutanoate hydroxymethyltransferase: panB (H4075_12130).
(3) 2-Dehydropantoate <=> (R)-Pantoate. Reaction R02472. No gene is listed for this step.
(4) New starting compound: L-Aspartate <=> beta-Alanine. L-Aspartate <=> beta-Alanine + CO2 (R00489, EC 4.1.1.11). Catalysed by aspartate 1-decarboxylase: H4075_12105.
(5) (R)-Pantoate + beta-Alanine <=> Pantothenate. ATP + (R)-Pantoate + beta-Alanine <=> AMP + Diphosphate + Pantothenate (R02473, EC 6.3.2.1). Catalysed by pantoate--beta-alanine ligase: H4075_12100.

Reaction sequence 63 (genes listed for only part of it)
(1) GTP <=> (8S)-3',8-Cyclo-7,8-dihydroguanosine 5'-triphosphate. GTP + S-Adenosyl-L-methionine + Reduced acceptor <=> (8S)-3',8-Cyclo-7,8-dihydroguanosine 5'-triphosphate + 5'-Deoxyadenosine + L-Methionine + Acceptor (R09394, EC 4.1.99.22). Catalysed by GTP 3',8-cyclase: moaA (H4075_08515).
(2) (8S)-3',8-Cyclo-7,8-dihydroguanosine 5'-triphosphate <=> Precursor Z. (8S)-3',8-Cyclo-7,8-dihydroguanosine 5'-triphosphate + H2O <=> Precursor Z + Diphosphate (R11372, EC 4.6.1.17). Catalysed by cyclic pyranopterin monophosphate synthase: H4075_08655.
(3) Precursor Z <=> Molybdopterin. Precursor Z + 2 Thiocarboxy-[sulfur-carrier protein] <=> Molybdopterin + 2 Sulfur-carrier protein (R09395, EC 2.8.1.12). Catalysed by molybdopterin synthase catalytic subunit: H4075_08650.
(4) Molybdopterin <=> Adenylated molybdopterin. Reaction R09726. No gene is listed for this step.
(5) Adenylated molybdopterin <=> Molybdoenzyme molybdenum cofactor. Adenylated molybdopterin + Molybdate <=> Molybdoenzyme molybdenum cofactor + AMP + H2O (R09735, EC 2.10.1.1). Catalysed by molybdopterin molybdotransferase: H4075_08630.

Reaction sequence 64 (genes listed for only part of it)
(1) D-Fructose 6-phosphate <=> D-Glucosamine 6-phosphate. L-Glutamine + D-Fructose 6-phosphate <=> L-Glutamate + D-Glucosamine 6-phosphate (R00768, EC 2.6.1.16). Catalysed by glutamine---fructose-6-phosphate transaminase (isomerizing): glmS (H4075_16260).
(2) D-Glucosamine 6-phosphate <=> alpha-D-Glucosamine 1-phosphate. Reaction R02060. No gene is listed for this step.
(3) alpha-D-Glucosamine 1-phosphate <=> N-Acetyl-alpha-D-glucosamine 1-phosphate. Reaction R05332. No gene is listed for this step.
(4) N-Acetyl-alpha-D-glucosamine 1-phosphate <=> UDP-N-acetyl-alpha-D-glucosamine. Reaction R00416. No gene is listed for this step.
(5) UDP-N-acetyl-alpha-D-glucosamine <=> UDP-N-acetyl-3-(1-carboxyvinyl)-D-glucosamine. Phosphoenolpyruvate + UDP-N-acetyl-alpha-D-glucosamine <=> UDP-N-acetyl-3-(1-carboxyvinyl)-D-glucosamine + Orthophosphate (R00660, EC 2.5.1.7). Catalysed by UDP-N-acetylglucosamine 1-carboxyvinyltransferase: murA (H4075_00985).
(6) UDP-N-acetyl-3-(1-carboxyvinyl)-D-glucosamine <=> UDP-N-acetylmuramate. UDP-N-acetylmuramate + NAD+ <=> UDP-N-acetyl-3-(1-carboxyvinyl)-D-glucosamine + NADH + H+ (R03191, EC 1.3.1.98). Catalysed by UDP-N-acetylmuramate dehydrogenase: murB (H4075_04820). Alternatively: UDP-N-acetylmuramate + NADP+ <=> UDP-N-acetyl-3-(1-carboxyvinyl)-D-glucosamine + NADPH + H+ (R03192, EC 1.3.1.98). Catalysed by UDP-N-acetylmuramate dehydrogenase: murB.

Reaction sequence 65
(1) Chorismate <=> Prephenate (R01715, EC 5.4.99.5). Catalysed by chorismate mutase: H4075_16415.
(2) Prephenate <=> Phenylpyruvate. Prephenate <=> Phenylpyruvate + H2O + CO2 (R01373, EC 4.2.1.51). Catalysed by prephenate dehydratase: H4075_16435.
(3) Phenylpyruvate <=> L-Phenylalanine. L-Phenylalanine + 2-Oxoglutarate <=> Phenylpyruvate + L-Glutamate (R00694, EC 2.6.1.1, 2.6.1.9). Catalysed by aspartate aminotransferase: H4075_12140, H4075_14640, H4075_21535; histidinol-phosphate aminotransferase: H4075_04520, hisC.

Reaction sequence 66
(1) Chorismate <=> Prephenate. Reaction R01715 (H4075_16415), as in step 1 of reaction sequence 65.
(2) Prephenate <=> 3-(4-Hydroxyphenyl)pyruvate. Prephenate + NAD+ <=> 3-(4-Hydroxyphenyl)pyruvate + CO2 + NADH + H+ (R01728, EC 1.3.1.12). Catalysed by prephenate dehydrogenase: H4075_16425.
(3) 3-(4-Hydroxyphenyl)pyruvate <=> L-Tyrosine. L-Tyrosine + 2-Oxoglutarate <=> 3-(4-Hydroxyphenyl)pyruvate + L-Glutamate (R00734, EC 2.6.1.1, 2.6.1.9). Catalysed by aspartate aminotransferase: H4075_12140, H4075_14640, H4075_21535; histidinol-phosphate aminotransferase: H4075_04520, hisC.

Reaction sequence 67 (genes listed for only part of it)
(1) Phosphoenolpyruvate <=> (2R)-O-Phospho-3-sulfolactate. (2R)-O-Phospho-3-sulfolactate <=> Sulfite + Phosphoenolpyruvate (R07476, EC 4.4.1.19). Catalysed by phosphosulfolactate synthase: H4075_14410.
(2) (2R)-O-Phospho-3-sulfolactate <=> (2R)-3-Sulfolactate. (2R)-O-Phospho-3-sulfolactate + H2O <=> (2R)-3-Sulfolactate + Orthophosphate (R05789, EC 3.1.3.71). Catalysed by 2-phosphosulfolactate phosphatase: H4075_00030.
(3) (2R)-3-Sulfolactate <=> 3-Sulfopyruvate. (2R)-3-Sulfolactate + NAD+ <=> 3-Sulfopyruvate + NADH + H+ (R07136, EC 1.1.1.337, 1.1.1.37). Catalysed by malate dehydrogenase: mdh; L-2-hydroxycarboxylate dehydrogenase (NAD+): H4075_07420.
(4) 3-Sulfopyruvate <=> Sulfoacetaldehyde. Reaction R05774. No gene is listed for this step.
(5) Sulfoacetaldehyde <=> Coenzyme M. Reaction R09153. No gene is listed for this step.

Reaction sequence 68 (genes listed for only part of it)
(1) L-Methionine <=> S-Adenosyl-L-methionine. Orthophosphate + Diphosphate + S-Adenosyl-L-methionine <=> ATP + L-Methionine + H2O (R00177, EC 2.5.1.6). Catalysed by S-adenosylmethionine synthetase: H4075_12085.
(2) S-Adenosyl-L-methionine <=> S-Adenosyl-L-homocysteine. Reaction R04858. No gene is listed for this step.
(3) S-Adenosyl-L-homocysteine <=> L-Homocysteine. S-Adenosyl-L-homocysteine + H2O <=> Adenosine + L-Homocysteine (R00192, EC 3.13.2.1). Catalysed by adenosylhomocysteinase: H4075_10250.
(4) L-Serine + L-Homocysteine <=> L-Cystathionine. Reaction R01290 (H4075_11875), as in step 1 of reaction sequence 42.

Reaction sequence 69 (genes listed for only part of it)
(1) Tetrahydrofolate <=> 5,10-Methylenetetrahydrofolate. Reaction R00945 (H4075_05425), as in step 1 of reaction sequence 57.
(2) 5,10-Methylenetetrahydrofolate <=> 5,10-Methenyltetrahydrofolate. 5,10-Methylenetetrahydrofolate + NADP+ <=> 5,10-Methenyltetrahydrofolate + NADPH (R01220, EC 1.5.1.5). Catalysed by methylenetetrahydrofolate dehydrogenase (NADP+) / methenyltetrahydrofolate cyclohydrolase: H4075_06155.
(3) 5,10-Methenyltetrahydrofolate <=> 10-Formyltetrahydrofolate. 5,10-Methenyltetrahydrofolate + H2O <=> 10-Formyltetrahydrofolate + H+ (R01655, EC 3.5.4.9). Catalysed by methylenetetrahydrofolate dehydrogenase (NADP+) / methenyltetrahydrofolate cyclohydrolase: H4075_06155.
(4) 10-Formyltetrahydrofolate <=> Tetrahydrofolate. Reaction R00943. No gene is listed for this step.

Reaction sequence 70 (genes listed for only part of it)
(1) Keratan sulfate <=> (Gal)2 (GlcNAc)2 (S)3. Reaction R07805. No gene is listed for this step.
(2) (Gal)2 (GlcNAc)2 (S)3 <=> (Gal)2 (GlcNAc)2 (S)2. Reaction R07806. No gene is listed for this step.
(3) (Gal)2 (GlcNAc)2 (S)2 <=> (Gal)1 (GlcNAc)2 (S)2. Reaction R07807. No gene is listed for this step.
(4) (Gal)1 (GlcNAc)2 (S)2 <=> (Gal)1 (GlcNAc)2 (S)1. G13073 + H2O <=> G13074 + Sulfate (R07808, EC 3.1.6.14). Catalysed by N-acetylglucosamine-6-sulfatase: H4075_16695.
(5) (Gal)1 (GlcNAc)2 (S)1 <=> (Gal)1 (GlcNAc)1 (S)1. G13074 + H2O <=> G01391 + N-Acetyl-D-glucosamine (R07809, EC 3.2.1.52). Catalysed by hexosaminidase: H4075_08760, H4075_09070, H4075_13635.
- Alternative to steps 4-5: (Gal)1 (GlcNAc)2 (S)2 <=> (Gal)1 (GlcNAc)1 (S)1. G13073 + H2O <=> G01391 + N-Acetyl-D-glucosamine 6-sulfate (R07810, EC 3.2.1.52). Catalysed by hexosaminidase: H4075_08760, H4075_09070, H4075_13635.

Reaction sequence 71 (genes listed for only part of it)
(1) Hydroxyproline <=> cis-4-Hydroxy-D-proline (R03296, EC 5.1.1.8). Catalysed by 4-hydroxyproline epimerase: H4075_16565.
(2) cis-4-Hydroxy-D-proline <=> 1-Pyrroline-4-hydroxy-2-carboxylate. Reaction R11428. No gene is listed for this step.
(3) 1-Pyrroline-4-hydroxy-2-carboxylate <=> 2,5-Dioxopentanoate. 1-Pyrroline-4-hydroxy-2-carboxylate + H2O <=> 2,5-Dioxopentanoate + Ammonia (R02280, EC 3.5.4.22). Catalysed by 1-pyrroline-4-hydroxy-2-carboxylate deaminase: H4075_16580.
(4) 2,5-Dioxopentanoate <=> 2-Oxoglutarate. 2,5-Dioxopentanoate + NADP+ + H2O <=> 2-Oxoglutarate + NADPH + H+ (R00264, EC 1.2.1.26, 1.2.1.3). Catalysed by aldehyde dehydrogenase (NAD+): H4075_01510; 2,5-dioxopentanoate dehydrogenase: H4075_16575, H4075_19530.

Reaction sequence 72 (genes listed for only part of it)
(1) GMP <=> Guanosine. GMP + H2O <=> Guanosine + Orthophosphate (R01227, EC 3.1.3.5). Catalysed by 5'-nucleotidase: H4075_05470; 5'/3'-nucleotidase: surE (H4075_14940).
(2) Guanosine <=> Guanine. Guanosine + Orthophosphate <=> Guanine + alpha-D-Ribose 1-phosphate (R02147, EC 2.4.2.1). Catalysed by purine-nucleoside phosphorylase: H4075_16195.
(3) Guanine <=> Xanthine. Guanine + H2O <=> Xanthine + Ammonia (R01676, EC 3.5.4.3). Catalysed by guanine deaminase: H4075_04215.
(4) Xanthine <=> Urate. Reaction R02103 or R02107. No gene is listed for this step.

Reaction sequence 73 (genes listed for only part of it)
(1) UDP-N-acetyl-alpha-D-glucosamine <=> UDP-N-acetyl-2-amino-2-deoxy-D-glucuronate. UDP-N-acetyl-alpha-D-glucosamine + 2 NAD+ + H2O <=> UDP-N-acetyl-2-amino-2-deoxy-D-glucuronate + 2 NADH + 2 H+ (R00421, EC 1.1.1.136). Catalysed by UDP-N-acetyl-D-glucosamine/UDP-N-acetyl-D-galactosamine dehydrogenase: H4075_06295.
(2) UDP-N-acetyl-2-amino-2-deoxy-D-glucuronate <=> UDP-2-acetamido-2-deoxy-alpha-D-ribo-hex-3-uluronate. UDP-N-acetyl-2-amino-2-deoxy-D-glucuronate + NAD+ <=> UDP-2-acetamido-2-deoxy-alpha-D-ribo-hex-3-uluronate + NADH + H+ (R10140, EC 1.1.1.335). Catalysed by UDP-N-acetyl-2-amino-2-deoxyglucuronate dehydrogenase: H4075_01935.
(3) UDP-2-acetamido-2-deoxy-alpha-D-ribo-hex-3-uluronate <=> UDP-2-acetamido-3-amino-2,3-dideoxy-alpha-D-glucuronate. UDP-2-acetamido-2-deoxy-alpha-D-ribo-hex-3-uluronate + L-Glutamate <=> UDP-2-acetamido-3-amino-2,3-dideoxy-alpha-D-glucuronate + 2-Oxoglutarate (R10141, EC 2.6.1.98). Catalysed by UDP-2-acetamido-2-deoxy-ribo-hexuluronate aminotransferase: H4075_06280.
(4) UDP-2-acetamido-3-amino-2,3-dideoxy-alpha-D-glucuronate <=> UDP-2,3-diacetamido-2,3-dideoxy-alpha-D-glucuronate. Reaction R10100. No gene is listed for this step.
(5) UDP-2,3-diacetamido-2,3-dideoxy-alpha-D-glucuronate <=> UDP-2,3-diacetamido-2,3-dideoxy-alpha-D-mannuronate. Reaction R09600. No gene is listed for this step.

Reaction sequence 74 (genes listed for only part of it)
(1) 1,6-Anhydro-N-acetyl-beta-muramate <=> N-Acetylmuramic acid 6-phosphate. ATP + 1,6-Anhydro-N-acetyl-beta-muramate + H2O <=> ADP + N-Acetylmuramic acid 6-phosphate (R12755, EC 2.7.1.170). Catalysed by anhydro-N-acetylmuramic acid kinase: H4075_02895, H4075_07845.
(2) N-Acetylmuramic acid 6-phosphate <=> N-Acetylmuramate. Reaction R11785. No gene is listed for this step.
(3) N-Acetylmuramate <=> N-Acetylmuramic acid alpha-1-phosphate. N-Acetylmuramate + ATP <=> N-Acetylmuramic acid alpha-1-phosphate + ADP (R11024, EC 2.7.1.221). Catalysed by N-acetylmuramate 1-kinase: H4075_01895.
(4) N-Acetylmuramic acid alpha-1-phosphate <=> UDP-N-acetylmuramate. N-Acetylmuramic acid alpha-1-phosphate + UTP <=> UDP-N-acetylmuramate + Diphosphate (R11025, EC 2.7.7.99). Catalysed by N-acetyl-alpha-D-muramate 1-phosphate uridylyltransferase: H4075_01900.

Reaction sequence 75 (genes listed for only part of it)
(1) 3-Phospho-D-glycerate <=> 3-Phosphonooxypyruvate. 3-Phospho-D-glycerate + NAD+ <=> 3-Phosphonooxypyruvate + NADH + H+ (R01513, EC 1.1.1.95). Catalysed by D-3-phosphoglycerate dehydrogenase / 2-oxoglutarate reductase: serA (H4075_10600), H4075_18455.
(2) 3-Phosphonooxypyruvate <=> O-Phospho-L-serine. O-Phospho-L-serine + 2-Oxoglutarate <=> 3-Phosphonooxypyruvate + L-Glutamate (R04173, EC 2.6.1.52). Catalysed by phosphoserine aminotransferase: serC (H4075_02220).
(3) O-Phospho-L-serine <=> L-Serine. Reaction R00582. No gene is listed for this step.

Reaction sequence 76 (genes listed for only part of it)
(1) Propanoyl-CoA <=> (S)-Methylmalonyl-CoA. Reaction R01859. No gene is listed for this step.
(2) (S)-Methylmalonyl-CoA <=> (R)-Methylmalonyl-CoA. (R)-Methylmalonyl-CoA <=> (S)-Methylmalonyl-CoA (R02765, EC 5.1.99.1). Catalysed by methylmalonyl-CoA/ethylmalonyl-CoA epimerase: mce (H4075_02830).
(3) (R)-Methylmalonyl-CoA <=> Succinyl-CoA (R00833, EC 5.4.99.2). Catalysed by methylmalonyl-CoA mutase, N-terminal domain: H4075_12175; methylmalonyl-CoA mutase, C-terminal domain: H4075_02750.

Reaction sequence 77
(1) Nitrate <=> Nitrite. Nitrite + H2O + 2 Oxidized ferredoxin <=> Nitrate + 2 Reduced ferredoxin (R00791, EC 1.7.7.2). Catalysed by ferredoxin-nitrate reductase: H4075_08490.
(2) Nitrite <=> Ammonia. Ammonia + 3 NAD+ + 2 H2O <=> Nitrite + 3 NADH + 3 H+ (R00787, EC 1.7.1.15). Catalysed by nitrite reductase (NADH) large subunit: nirB (H4075_08450); nitrite reductase (NADH) small subunit: nirD (H4075_08455).

Reaction sequence 78
(1) Starch <=> D-Glucose 1-phosphate. Starch + Orthophosphate <=> Amylose + D-Glucose 1-phosphate (R02111, EC 2.4.1.1). Catalysed by glycogen phosphorylase: glgP (H4075_07715); 4-alpha-glucanotransferase: H4075_10440.
(2) D-Glucose 1-phosphate <=> D-Glucose 6-phosphate (R08639, EC 5.4.2.2). Catalysed by phosphoglucomutase: H4075_15725.

Reaction sequence 79 (genes listed for only part of it)
(1) Sedoheptulose 7-phosphate <=> D-glycero-alpha-D-manno-Heptose 7-phosphate (R09769, EC 5.3.1.28). Catalysed by D-sedoheptulose 7-phosphate isomerase: H4075_11580.
(2) D-glycero-alpha-D-manno-Heptose 7-phosphate <=> D-glycero-alpha-D-manno-Heptose 1,7-bisphosphate. Reaction R09770. No gene is listed for this step.
(3) D-glycero-alpha-D-manno-Heptose 1,7-bisphosphate <=> D-glycero-alpha-D-manno-Heptose 1-phosphate. D-glycero-alpha-D-manno-Heptose 1,7-bisphosphate + H2O <=> D-glycero-alpha-D-manno-Heptose 1-phosphate + Orthophosphate (R09771, EC 3.1.3.83). Catalysed by D-glycero-D-manno-heptose 1,7-bisphosphate phosphatase: H4075_11575.
(4) D-glycero-alpha-D-manno-Heptose 1-phosphate <=> GDP-D-glycero-alpha-D-manno-heptose. Reaction R09772. No gene is listed for this step.

Reaction sequence 80 (genes listed for only part of it)
(1) Lycopene <=> gamma-Carotene. Reaction R05341. No gene is listed for this step.
(2) gamma-Carotene <=> beta-Carotene. Reaction R03824. No gene is listed for this step.
(3) beta-Carotene => beta-Cryptoxanthin. beta-Carotene + 2 Reduced ferredoxin + H+ + Oxygen <=> beta-Cryptoxanthin + 2 Oxidized ferredoxin + H2O (R07558, EC 1.14.15.24). Catalysed by beta-carotene 3-hydroxylase: H4075_02200.
(4) beta-Cryptoxanthin => Zeaxanthin. beta-Cryptoxanthin + 2 Reduced ferredoxin + H+ + Oxygen <=> Zeaxanthin + 2 Oxidized ferredoxin + H2O (R07559, EC 1.14.15.24). Catalysed by beta-carotene 3-hydroxylase: H4075_02200.

Further reactions
- (S)-3-Hydroxyhexadecanoyl-CoA <=> 3-Oxopalmitoyl-CoA. (S)-3-Hydroxyhexadecanoyl-CoA + NAD+ <=> 3-Oxopalmitoyl-CoA + NADH + H+ (R04737, EC 1.1.1.35). Catalysed by 3-hydroxyacyl-CoA dehydrogenase: H4075_05340.
- 3-Oxopalmitoyl-CoA <=> Tetradecanoyl-CoA + Acetyl-CoA. Tetradecanoyl-CoA + Acetyl-CoA <=> CoA + 3-Oxopalmitoyl-CoA (R03991, EC 2.3.1.16). Catalysed by acetyl-CoA acyltransferase: H4075_18315.
- (S)-3-Hydroxytetradecanoyl-CoA <=> 3-Oxotetradecanoyl-CoA. (S)-3-Hydroxytetradecanoyl-CoA + NAD+ <=> 3-Oxotetradecanoyl-CoA + NADH (R04739, EC 1.1.1.35). Catalysed by 3-hydroxyacyl-CoA dehydrogenase: H4075_05340.
- 3-Oxotetradecanoyl-CoA <=> Lauroyl-CoA + Acetyl-CoA. Lauroyl-CoA + Acetyl-CoA <=> CoA + 3-Oxotetradecanoyl-CoA (R03858, EC 2.3.1.16). Catalysed by acetyl-CoA acyltransferase: H4075_18315.
- (S)-3-Hydroxydodecanoyl-CoA <=> 3-Oxododecanoyl-CoA. (S)-3-Hydroxydodecanoyl-CoA + NAD+ <=> 3-Oxododecanoyl-CoA + NADH + H+ (R04741, EC 1.1.1.35). Catalysed by 3-hydroxyacyl-CoA dehydrogenase: H4075_05340.
- 3-Oxododecanoyl-CoA <=> Decanoyl-CoA + Acetyl-CoA. Decanoyl-CoA + Acetyl-CoA <=> CoA + 3-Oxododecanoyl-CoA (R04742, EC 2.3.1.16). Catalysed by acetyl-CoA acyltransferase: H4075_18315.
- (S)-Hydroxydecanoyl-CoA <=> 3-Oxodecanoyl-CoA. (S)-Hydroxydecanoyl-CoA + NAD+ <=> 3-Oxodecanoyl-CoA + NADH + H+ (R04743, EC 1.1.1.35). Catalysed by 3-hydroxyacyl-CoA dehydrogenase: H4075_05340.
- 3-Oxodecanoyl-CoA <=> Octanoyl-CoA + Acetyl-CoA. Octanoyl-CoA + Acetyl-CoA <=> CoA + 3-Oxodecanoyl-CoA (R03778, EC 2.3.1.16). Catalysed by acetyl-CoA acyltransferase: H4075_18315.
- (S)-3-Hydroxyoctanoyl-CoA <=> 3-Oxooctanoyl-CoA. (S)-3-Hydroxyoctanoyl-CoA + NAD+ <=> 3-Oxooctanoyl-CoA + NADH + H+ (R04745, EC 1.1.1.35). Catalysed by 3-hydroxyacyl-CoA dehydrogenase: H4075_05340.
- 3-Oxooctanoyl-CoA <=> Hexanoyl-CoA + Acetyl-CoA. Hexanoyl-CoA + Acetyl-CoA <=> CoA + 3-Oxooctanoyl-CoA (R04747, EC 2.3.1.16). Catalysed by acetyl-CoA acyltransferase: H4075_18315.
- (S)-Hydroxyhexanoyl-CoA <=> 3-Oxohexanoyl-CoA. (S)-Hydroxyhexanoyl-CoA + NAD+ <=> 3-Oxohexanoyl-CoA + NADH + H+ (R04748, EC 1.1.1.35). Catalysed by 3-hydroxyacyl-CoA dehydrogenase: H4075_05340.
- 3-Oxohexanoyl-CoA <=> Butanoyl-CoA + Acetyl-CoA. Acetyl-CoA + Butanoyl-CoA <=> CoA + 3-Oxohexanoyl-CoA (R01177, EC 2.3.1.16, 2.3.1.9). Catalysed by acetyl-CoA C-acetyltransferase: H4075_09330; acetyl-CoA acyltransferase: H4075_18315.
- Crotonoyl-CoA <=> (S)-3-Hydroxybutanoyl-CoA. (S)-3-Hydroxybutanoyl-CoA <=> Crotonoyl-CoA + H2O (R03026, EC 4.2.1.150). Catalysed by short-chain-enoyl-CoA hydratase: H4075_02755.
- (S)-3-Hydroxybutanoyl-CoA <=> Acetoacetyl-CoA. (S)-3-Hydroxybutanoyl-CoA + NAD+ <=> Acetoacetyl-CoA + NADH + H+ (R01975, EC 1.1.1.35). Catalysed by 3-hydroxyacyl-CoA dehydrogenase: H4075_05340.
- Acetoacetyl-CoA <=> Acetyl-CoA. 2 Acetyl-CoA <=> CoA + Acetoacetyl-CoA (R00238, EC 2.3.1.16, 2.3.1.9). Catalysed by acetyl-CoA C-acetyltransferase: H4075_09330; acetyl-CoA acyltransferase: H4075_18315.
- Delta7-Avenasterol <=> 5-Dehydroavenasterol. Delta7-Avenasterol + 2 Ferrocytochrome b5 + Oxygen + 2 H+ <=> 5-Dehydroavenasterol + 2 Ferricytochrome b5 + 2 H2O (R07486, EC 1.14.19.20). Catalysed by Delta7-sterol 5-desaturase: H4075_00440.
- Episterol <=> 5-Dehydroepisterol. Episterol + 2 Ferrocytochrome b5 + Oxygen + 2 H+ <=> 5-Dehydroepisterol + 2 Ferricytochrome b5 + 2 H2O (R07491, EC 1.14.19.20). Catalysed by Delta7-sterol 5-desaturase: H4075_00440.
- 3-Oxopropanoate <=> 3-Hydroxypropanoate. 3-Hydroxypropanoate + NADP+ <=> 3-Oxopropanoate + NADPH + H+ (R09289, EC 1.1.1.-). Catalysed by 3-hydroxy acid dehydrogenase / malonic semialdehyde reductase: H4075_06090.
- Lathosterol <=> 7-Dehydrocholesterol. Lathosterol + 2 Ferrocytochrome b5 + Oxygen + 2 H+ <=> 7-Dehydrocholesterol + 2 Ferricytochrome b5 + 2 H2O (R07215, EC 1.14.19.20). Catalysed by Delta7-sterol 5-desaturase: H4075_00440.
- Catechol <=> 2-Hydroxymuconate semialdehyde. Catechol + Oxygen <=> 2-Hydroxymuconate semialdehyde (R00816, EC 1.13.11.2). Catalysed by catechol 2,3-dioxygenase: H4075_09775.
- 4-Methylcatechol <=> 2-Hydroxy-5-methyl-cis,cis-muconic semialdehyde. 4-Methylcatechol + Oxygen <=> 2-Hydroxy-5-methyl-cis,cis-muconic semialdehyde (R05295, EC 1.13.11.2). Catalysed by catechol 2,3-dioxygenase: H4075_09775.
- 3-Oxo-OPC8-CoA <=> OPC6-CoA. OPC6-CoA + Acetyl-CoA <=> CoA + 3-Oxo-OPC8-CoA (R07891, EC 2.3.1.16). Catalysed by acetyl-CoA acyltransferase: H4075_18315.
- 3-Oxo-OPC6-CoA <=> OPC4-CoA. OPC4-CoA + Acetyl-CoA <=> CoA + 3-Oxo-OPC6-CoA (R07895, EC 2.3.1.16). Catalysed by acetyl-CoA acyltransferase: H4075_18315.
- 3-Oxo-OPC4-CoA <=> (+)-7-Isojasmonic acid CoA. (+)-7-Isojasmonic acid CoA + Acetyl-CoA <=> CoA + 3-Oxo-OPC4-CoA (R07899, EC 2.3.1.16). Catalysed by acetyl-CoA acyltransferase: H4075_18315.
- (2S)-Ethylmalonyl-CoA <=> (2R)-Ethylmalonyl-CoA (R09979, EC 5.1.99.1). Catalysed by methylmalonyl-CoA/ethylmalonyl-CoA epimerase: mce.
- 2-Oxoglutarate <=> L-Glutamate. L-Glutamate + NADP+ + H2O <=> 2-Oxoglutarate + Ammonia + NADPH + H+ (R00248, EC 1.4.1.13, 1.4.1.3). Catalysed by glutamate dehydrogenase (NAD(P)+): H4075_06245; glutamate synthase (NADPH) large chain: gltB (H4075_15150); glutamate synthase (NADPH) small chain: H4075_15145.
- D-Erythrose 4-phosphate + Glycerone phosphate <=> Sedoheptulose 1,7-bisphosphate. Sedoheptulose 1,7-bisphosphate <=> Glycerone phosphate + D-Erythrose 4-phosphate (R01829, EC 4.1.2.13). Catalysed by fructose-bisphosphate aldolase, class II: fbaA.
- 5'-Methylthioadenosine <=> 5-Methylthio-D-ribose. 5'-Methylthioadenosine + H2O <=> Adenine + 5-Methylthio-D-ribose (R01401, EC 3.2.2.9). Catalysed by adenosylhomocysteine nucleosidase: H4075_00770.
- Uroporphyrinogen III <=> Precorrin 2. 2 S-Adenosyl-L-methionine + Uroporphyrinogen III <=> 2 S-Adenosyl-L-homocysteine + Precorrin 2 (R03194, EC 2.1.1.107). Catalysed by uroporphyrin-III C-methyltransferase: cobA (H4075_06045), cobA (H4075_08445).
- trans-Anhydromevalonate 5-phosphate <=> Isopentenyl phosphate. trans-Anhydromevalonate 5-phosphate <=> Isopentenyl phosphate + CO2 (R12895, EC 4.1.1.126). Catalysed by flavin prenyltransferase: H4075_07810.
- Glutaryl-CoA <=> Crotonoyl-CoA. Glutaryl-CoA + Electron-transferring flavoprotein <=> Crotonoyl-CoA + Reduced electron-transferring flavoprotein + CO2 (R02488, EC 1.3.8.6). Catalysed by glutaryl-CoA dehydrogenase: H4075_08195.
- 1,4-Dihydroxy-2-naphthoyl-CoA <=> 1,4-Dihydroxy-2-naphthoate. 1,4-Dihydroxy-2-naphthoyl-CoA + H2O <=> 1,4-Dihydroxy-2-naphthoate + CoA (R07262, EC 3.1.2.28). Catalysed by 1,4-dihydroxy-2-naphthoyl-CoA hydrolase: H4075_09160.
- L-2-Aminoadipate 6-semialdehyde <=> L-2-Aminoadipate (R13037). Catalysed by L-aminoadipate-semialdehyde dehydrogenase: H4075_13170.
- Uridine <=> alpha-D-Ribose 1-phosphate. Uridine + Orthophosphate <=> Uracil + alpha-D-Ribose 1-phosphate (R01876, EC 2.4.2.3). Catalysed by uridine phosphorylase: H4075_08955.
- Thiamin monophosphate <=> Thiamin diphosphate. ATP + Thiamin monophosphate <=> ADP + Thiamin diphosphate (R00617, EC 2.7.4.16). Catalysed by thiamine-monophosphate kinase: thiL (H4075_00705).
- Demethylmenaquinol <=> Menaquinol. Demethylmenaquinol + S-Adenosyl-L-methionine <=> Menaquinol + S-Adenosyl-L-homocysteine (R09736, EC 2.1.1.163). Catalysed by demethylmenaquinone methyltransferase / 2-methoxy-6-polyprenyl-1,4-benzoquinol methylase: ubiE (H4075_17390).
- 4-Hydroxybenzoate + all-trans-Polyprenyl diphosphate <=> 4-Hydroxy-3-polyprenylbenzoate. all-trans-Polyprenyl diphosphate + 4-Hydroxybenzoate <=> 4-Hydroxy-3-polyprenylbenzoate + Diphosphate (R05000, EC 2.5.1.39). Catalysed by 4-hydroxybenzoate polyprenyltransferase: H4075_14285.
- 4-Hydroxy-3-polyprenylbenzoate <=> 2-Polyprenylphenol. 2-Polyprenylphenol + CO2 <=> 4-Hydroxy-3-polyprenylbenzoate (R04985, EC 4.1.1.98). Catalysed by 4-hydroxy-3-polyprenylbenzoate decarboxylase: H4075_10135; flavin prenyltransferase: H4075_07810.
- 2-Methoxy-6-all-trans-polyprenyl-1,4-benzoquinol <=> 5-Methoxy-2-methyl-3-(all-trans-polyprenyl)benzene-1,4-diol. S-Adenosyl-L-methionine + 2-Methoxy-6-all-trans-polyprenyl-1,4-benzoquinol <=> S-Adenosyl-L-homocysteine + 5-Methoxy-2-methyl-3-(all-trans-polyprenyl)benzene-1,4-diol (R09737, EC 2.1.1.201). Catalysed by demethylmenaquinone methyltransferase / 2-methoxy-6-polyprenyl-1,4-benzoquinol methylase: ubiE.

Name of this pathway: Metabolic pathways - Lacibacter sediminis
KEGG pathway lacs01100
